A KEGG organism pathway
Organism: Pyrococcus furiosus DSM 3638 (Prokaryotes > Archaea > Methanobacteriota > Pyrococcus)
Projected from a reference pathway through KEGG orthologs, so not all of it need apply to this organism.

[Reaction sequence 1]
(1) 3-Methyl-2-oxobutanoic acid => 2-Dehydropantoate. 5,10-Methylenetetrahydrofolate + 3-Methyl-2-oxobutanoic acid + H2O <=> Tetrahydrofolate + 2-Dehydropantoate (R01226, EC 2.1.2.11). Catalysed by 3-methyl-2-oxobutanoate hydroxymethyltransferase: PF1143.
(2) 2-Dehydropantoate => (R)-Pantoate. (R)-Pantoate + NADP+ <=> 2-Dehydropantoate + NADPH + H+ (R02472, EC 1.1.1.169). Catalysed by 2-dehydropantoate 2-reductase: PF1396.
(3) (R)-Pantoate => (R)-4-Phosphopantoate. ATP + (R)-Pantoate <=> ADP + (R)-4-Phosphopantoate (R09378, EC 2.7.1.169). Catalysed by pantoate kinase: PF1869.
(4) (R)-4-Phosphopantoate => D-4'-Phosphopantothenate. ATP + (R)-4-Phosphopantoate + beta-Alanine <=> AMP + Diphosphate + D-4'-Phosphopantothenate (R09379, EC 6.3.2.36). Catalysed by 4-phosphopantoate---beta-alanine ligase: PF1387.
(5) D-4'-Phosphopantothenate => (R)-4'-Phosphopantothenoyl-L-cysteine. CTP + D-4'-Phosphopantothenate + L-Cysteine <=> CMP + Diphosphate + (R)-4'-Phosphopantothenoyl-L-cysteine (R04231, EC 6.3.2.5). Catalysed by phosphopantothenoylcysteine decarboxylase / phosphopantothenate---cysteine ligase: PF1440.
(6) (R)-4'-Phosphopantothenoyl-L-cysteine => Pantetheine 4'-phosphate. (R)-4'-Phosphopantothenoyl-L-cysteine <=> Pantetheine 4'-phosphate + CO2 (R03269, EC 4.1.1.36). Catalysed by phosphopantothenoylcysteine decarboxylase / phosphopantothenate---cysteine ligase: PF1440.
(7) Pantetheine 4'-phosphate => Dephospho-CoA. ATP + Pantetheine 4'-phosphate <=> Diphosphate + Dephospho-CoA (R03035, EC 2.7.7.3). Catalysed by pantetheine-phosphate adenylyltransferase: PF1084.
(8) Dephospho-CoA => CoA. GTP + Dephospho-CoA <=> GDP + CoA (R12608, EC 2.7.1.237). Catalysed by GTP-dependent dephospho-CoA kinase: PF0254.

[Reaction sequence 2]
(1) L-Glutamine => Carbamoyl phosphate. 2 ATP + L-Glutamine + HCO3- + H2O <=> 2 ADP + Orthophosphate + L-Glutamate + Carbamoyl phosphate (R00575, EC 6.3.5.5). Catalysed by carbamoyl-phosphate synthase large subunit: PF1714; carbamoyl-phosphate synthase small subunit: PF1713.
(2) Carbamoyl phosphate => N-Carbamoyl-L-aspartate. Carbamoyl phosphate + L-Aspartate <=> Orthophosphate + N-Carbamoyl-L-aspartate (R01397, EC 2.1.3.2). Catalysed by aspartate carbamoyltransferase catalytic subunit: PF0599; aspartate carbamoyltransferase regulatory subunit: PF0598.
(3) N-Carbamoyl-L-aspartate => (S)-Dihydroorotate. (S)-Dihydroorotate + H2O <=> N-Carbamoyl-L-aspartate (R01993, EC 3.5.2.3). Catalysed by dihydroorotase: PF0189.
(4) (S)-Dihydroorotate => Orotate. (S)-Dihydroorotate + NAD+ <=> Orotate + H+ + NADH (R01869, EC 1.3.1.14). Catalysed by dihydroorotate dehydrogenase electron transfer subunit: PF0188; dihydroorotate dehydrogenase (NAD+) catalytic subunit: PF1539.
(5) Orotate + 5-Phospho-alpha-D-ribose 1-diphosphate => Orotidine 5'-phosphate. Orotidine 5'-phosphate + Diphosphate <=> Orotate + 5-Phospho-alpha-D-ribose 1-diphosphate (R01870, EC 2.4.2.10). Catalysed by orotate phosphoribosyltransferase: PF1034.
(6) Orotidine 5'-phosphate => UMP. Orotidine 5'-phosphate <=> UMP + CO2 (R00965, EC 4.1.1.23). Catalysed by orotidine-5'-phosphate decarboxylase: PF1114.

[Reaction sequence 3]
(1) UMP <=> UDP. ATP + UMP <=> ADP + UDP (R00158, EC 2.7.4.22). Catalysed by uridylate kinase: PF1407.
(2) UDP <=> UTP. ATP + UDP <=> ADP + UTP (R00156, EC 2.7.4.6). Catalysed by nucleoside-diphosphate kinase: PF0931.
(3) UTP => CTP. ATP + UTP + Ammonia <=> ADP + Orthophosphate + CTP (R00571, EC 6.3.4.2). Catalysed by CTP synthase: PF1839. Alternatively: ATP + UTP + L-Glutamine + H2O <=> ADP + Orthophosphate + CTP + L-Glutamate (R00573, EC 6.3.4.2). Catalysed by CTP synthase: PF1839.
(4) CTP <=> CDP. ATP + CDP <=> ADP + CTP (R00570, EC 2.7.4.6). Catalysed by nucleoside-diphosphate kinase: PF0931.

[Reaction sequence 4]
(1) GTP => (8S)-3',8-Cyclo-7,8-dihydroguanosine 5'-triphosphate. GTP + S-Adenosyl-L-methionine + Reduced acceptor <=> (8S)-3',8-Cyclo-7,8-dihydroguanosine 5'-triphosphate + 5'-Deoxyadenosine + L-Methionine + Acceptor (R09394, EC 4.1.99.22). Catalysed by GTP 3',8-cyclase: PF0090.
(2) (8S)-3',8-Cyclo-7,8-dihydroguanosine 5'-triphosphate => Precursor Z. (8S)-3',8-Cyclo-7,8-dihydroguanosine 5'-triphosphate + H2O <=> Precursor Z + Diphosphate (R11372, EC 4.6.1.17). Catalysed by cyclic pyranopterin monophosphate synthase: PF1854.
(3) Precursor Z => Molybdopterin. Precursor Z + 2 Thiocarboxy-[sulfur-carrier protein] <=> Molybdopterin + 2 Sulfur-carrier protein (R09395, EC 2.8.1.12). Catalysed by molybdopterin synthase catalytic subunit: PF0100.
(4) Molybdopterin => Adenylated molybdopterin. ATP + Molybdopterin <=> Diphosphate + Adenylated molybdopterin (R09726, EC 2.7.7.75). Catalysed by molybdopterin adenylyltransferase: PF0372.
(5) Adenylated molybdopterin => Molybdoenzyme molybdenum cofactor. Adenylated molybdopterin + Molybdate <=> Molybdoenzyme molybdenum cofactor + AMP + H2O (R09735, EC 2.10.1.1). Catalysed by molybdopterin molybdotransferase: PF0542, PF1783.

[Reaction sequence 5 (genes listed for only part of it)]
(1) Glycine + NAD+ => ADP-5-ethyl-4-methylthiazole-2-carboxylate. NAD+ + Glycine + Hydrogen sulfide <=> Nicotinamide + ADP-5-ethyl-4-methylthiazole-2-carboxylate + 3 H2O (R12026, EC 2.4.2.59). Catalysed by sulfide-dependent adenosine diphosphate thiazole synthase: PF1530.
(2) ADP-5-ethyl-4-methylthiazole-2-carboxylate => 2-(2-Carboxy-4-methylthiazol-5-yl)ethyl phosphate. Reaction R10711. No gene is listed for this step.
(3) New starting compound: Aminoimidazole ribotide => 4-Amino-2-methyl-5-(phosphooxymethyl)pyrimidine. Aminoimidazole ribotide + S-Adenosyl-L-methionine <=> 4-Amino-2-methyl-5-(phosphooxymethyl)pyrimidine + 5'-Deoxyadenosine + L-Methionine + Formate + CO (R03472, EC 4.1.99.17). Catalysed by phosphomethylpyrimidine synthase: PF1531.
(4) 4-Amino-2-methyl-5-(phosphooxymethyl)pyrimidine => 4-Amino-5-hydroxymethyl-2-methylpyrimidine diphosphate. ATP + 4-Amino-2-methyl-5-(phosphooxymethyl)pyrimidine <=> ADP + 4-Amino-5-hydroxymethyl-2-methylpyrimidine diphosphate (R04509, EC 2.7.4.7). Catalysed by hydroxymethylpyrimidine kinase / phosphomethylpyrimidine kinase / thiamine-phosphate diphosphorylase: PF1333.
(5) 4-Amino-5-hydroxymethyl-2-methylpyrimidine diphosphate + 2-(2-Carboxy-4-methylthiazol-5-yl)ethyl phosphate => Thiamin monophosphate. 4-Amino-5-hydroxymethyl-2-methylpyrimidine diphosphate + 2-(2-Carboxy-4-methylthiazol-5-yl)ethyl phosphate <=> Thiamin monophosphate + Diphosphate + CO2 (R10712, EC 2.5.1.3). Catalysed by thiamine-phosphate pyrophosphorylase: PF1334; hydroxymethylpyrimidine kinase / phosphomethylpyrimidine kinase / thiamine-phosphate diphosphorylase: PF1333.
(6) Thiamin monophosphate => Thiamin diphosphate. ATP + Thiamin monophosphate <=> ADP + Thiamin diphosphate (R00617, EC 2.7.4.16). Catalysed by thiamine-monophosphate kinase: PF1877.

[Reaction sequence 6]
(1) IMP => N6-(1,2-Dicarboxyethyl)-AMP. GTP + IMP + L-Aspartate <=> GDP + Orthophosphate + N6-(1,2-Dicarboxyethyl)-AMP (R01135, EC 6.3.4.4). Catalysed by adenylosuccinate synthase: PF0308.
(2) N6-(1,2-Dicarboxyethyl)-AMP => AMP. N6-(1,2-Dicarboxyethyl)-AMP <=> Fumarate + AMP (R01083, EC 4.3.2.2). Catalysed by adenylosuccinate lyase: PF0667.
(3) AMP => ADP. ATP + AMP <=> 2 ADP (R00127, EC 2.7.4.3). Catalysed by adenylate kinase: PF1045, PF1800; adenylate kinase: PF1134.
(4) ADP => ATP. ATP + NDP <=> ADP + Nucleoside triphosphate (R00331, EC 2.7.4.6). Catalysed by nucleoside-diphosphate kinase: PF0931.

[Reaction sequence 7 (genes listed for only part of it)]
(1) GTP => 2,5-Diamino-6-(5-phospho-D-ribosylamino)pyrimidin-4(3H)-one. GTP + 4 H2O <=> Formate + 2,5-Diamino-6-(5-phospho-D-ribosylamino)pyrimidin-4(3H)-one + 2 Orthophosphate (R00425, EC 3.5.4.25). Catalysed by 3,4-dihydroxy 2-butanone 4-phosphate synthase / GTP cyclohydrolase II: PF0064.
(2) 2,5-Diamino-6-(5-phospho-D-ribosylamino)pyrimidin-4(3H)-one => 5-Amino-6-(5'-phosphoribosylamino)uracil. 2,5-Diamino-6-(5-phospho-D-ribosylamino)pyrimidin-4(3H)-one + H2O <=> 5-Amino-6-(5'-phosphoribosylamino)uracil + Ammonia (R03459, EC 3.5.4.26). Catalysed by diaminohydroxyphosphoribosylaminopyrimidine deaminase / 5-amino-6-(5-phosphoribosylamino)uracil reductase: PF0062.
(3) 5-Amino-6-(5'-phosphoribosylamino)uracil => 5-Amino-6-(5'-phospho-D-ribitylamino)uracil. 5-Amino-6-(5'-phospho-D-ribitylamino)uracil + NADP+ <=> 5-Amino-6-(5'-phosphoribosylamino)uracil + NADPH + H+ (R03458, EC 1.1.1.193). Catalysed by diaminohydroxyphosphoribosylaminopyrimidine deaminase / 5-amino-6-(5-phosphoribosylamino)uracil reductase: PF0062.
(4) 5-Amino-6-(5'-phospho-D-ribitylamino)uracil => 5-Amino-6-(1-D-ribitylamino)uracil. Reaction R07280. No gene is listed for this step.
(5) New starting compound: D-Ribulose 5-phosphate => L-3,4-Dihydroxybutan-2-one 4-phosphate. D-Ribulose 5-phosphate <=> L-3,4-Dihydroxybutan-2-one 4-phosphate + Formate (R07281, EC 4.1.99.12). Catalysed by 3,4-dihydroxy 2-butanone 4-phosphate synthase / GTP cyclohydrolase II: PF0064.
(6) 5-Amino-6-(1-D-ribitylamino)uracil + L-3,4-Dihydroxybutan-2-one 4-phosphate => 6,7-Dimethyl-8-(D-ribityl)lumazine. 5-Amino-6-(1-D-ribitylamino)uracil + L-3,4-Dihydroxybutan-2-one 4-phosphate <=> 6,7-Dimethyl-8-(D-ribityl)lumazine + 2 H2O + Orthophosphate (R04457, EC 2.5.1.78). Catalysed by 6,7-dimethyl-8-ribityllumazine synthase: PF0063.
(7) 6,7-Dimethyl-8-(D-ribityl)lumazine => Riboflavin. 2 6,7-Dimethyl-8-(D-ribityl)lumazine <=> Riboflavin + 5-Amino-6-(1-D-ribitylamino)uracil (R00066, EC 2.5.1.9). Catalysed by riboflavin synthase: PF0061.
(8) Riboflavin => FMN. Reaction R00549. No gene is listed for this step.
(9) FMN => FAD. Reaction R00161. No gene is listed for this step.

[Reaction sequence 8 (genes listed for only part of it)]
(1) Cob(II)yrinate a,c diamide => Adenosyl cobyrinate a,c diamide. 2 ATP + 2 Cob(II)yrinate a,c diamide + [Reduced NADPH---hemoprotein reductase] <=> 2 Triphosphate + 2 Adenosyl cobyrinate a,c diamide + [Oxidized NADPH---hemoprotein reductase] (R12184, EC 2.5.1.17). Catalysed by cob(I)alamin adenosyltransferase: PF2038.
(2) Adenosyl cobyrinate a,c diamide => Adenosyl cobyrinate hexaamide. Adenosyl cobyrinate a,c diamide + 4 L-Glutamine + 4 ATP + 4 H2O <=> Adenosyl cobyrinate hexaamide + 4 L-Glutamate + 4 Orthophosphate + 4 ADP (R05225, EC 6.3.5.10). Catalysed by adenosylcobyric acid synthase: PF0301.
(3) Adenosyl cobyrinate hexaamide => Adenosyl cobinamide. ATP + Adenosyl cobyrinate hexaamide + (R)-1-Aminopropan-2-ol <=> ADP + Orthophosphate + Adenosyl cobinamide (R07302, EC 6.3.1.10). Catalysed by adenosylcobinamide-phosphate synthase: PF0296.
(4) Adenosyl cobinamide => Adenosyl cobinamide phosphate. Reaction R05221 or R06558. No gene is listed for this step.
- Alternative to steps 3-4: Adenosyl cobyrinate hexaamide => Adenosyl cobinamide phosphate. Adenosyl cobyrinate hexaamide + D-1-Aminopropan-2-ol O-phosphate + ATP <=> Adenosyl cobinamide phosphate + ADP + Orthophosphate (R06529, EC 6.3.1.10). Catalysed by adenosylcobinamide-phosphate synthase: PF0296.
(5) Adenosyl cobinamide phosphate => Adenosine-GDP-cobinamide. Reaction R05222. No gene is listed for this step.
(6) New starting compound: Dimethylbenzimidazole => N1-(5-Phospho-alpha-D-ribosyl)-5,6-dimethylbenzimidazole. Reaction R04148. No gene is listed for this step.
(7) N1-(5-Phospho-alpha-D-ribosyl)-5,6-dimethylbenzimidazole => alpha-Ribazole. Reaction R04594. No gene is listed for this step.
(8) Adenosine-GDP-cobinamide + alpha-Ribazole => Cobamide coenzyme. Cobamide coenzyme + GMP <=> Adenosine-GDP-cobinamide + alpha-Ribazole (R05223, EC 2.7.8.26). Catalysed by adenosylcobinamide-GDP ribazoletransferase: PF0299, PF0836.

[Reaction sequence 9 (genes listed for only part of it)]
(1) L-Aspartate => Iminoaspartate. L-Aspartate + Oxygen <=> Iminoaspartate + Hydrogen peroxide (R00481, EC 1.4.3.16). Catalysed by L-aspartate oxidase: PF1976.
(2) Iminoaspartate => Quinolinate. Quinolinate + 2 H2O + Orthophosphate <=> Iminoaspartate + Glycerone phosphate (R04292, EC 2.5.1.72). Catalysed by quinolinate synthase: PF1977.
(3) Quinolinate => Nicotinate D-ribonucleotide. Nicotinate D-ribonucleotide + Diphosphate + CO2 <=> Quinolinate + 5-Phospho-alpha-D-ribose 1-diphosphate (R03348, EC 2.4.2.19). Catalysed by nicotinate-nucleotide pyrophosphorylase (carboxylating): PF1978.
(4) Nicotinate D-ribonucleotide => Deamino-NAD+. Reaction R03005. No gene is listed for this step.
(5) Deamino-NAD+ => NAD+. ATP + Deamino-NAD+ + Ammonia <=> AMP + Diphosphate + NAD+ (R00189, EC 6.3.1.5). Catalysed by NAD+ synthase: PF0098.

[Further reactions]
- L-Glutamate => L-Glutamyl-tRNA(Glu). tRNA(Glu) + L-Glutamate + ATP <=> L-Glutamyl-tRNA(Glu) + Diphosphate + AMP (R05578, EC 6.1.1.17). Catalysed by glutamyl-tRNA synthetase: PF1753.
- 3-Ketoglutaryl-[acp] methyl ester => 3-Hydroxyglutaryl-[acp] methyl ester. 3-Ketoglutaryl-[acp] methyl ester + NADPH + H+ <=> 3-Hydroxyglutaryl-[acp] methyl ester + NADP+ (R10116, EC 1.1.1.100). Catalysed by 3-oxoacyl-[acyl-carrier protein] reductase: PF0149.
- 3-Ketopimeloyl-[acp] methyl ester => 3-Hydroxypimeloyl-[acp] methyl ester. 3-Ketopimeloyl-[acp] methyl ester + NADPH + H+ <=> 3-Hydroxypimeloyl-[acp] methyl ester + NADP+ (R10120, EC 1.1.1.100). Catalysed by 3-oxoacyl-[acyl-carrier protein] reductase: PF0149.
- Adenylyl-[sulfur-carrier protein] => Thiocarboxy-[sulfur-carrier protein]. [Enzyme]-S-sulfanylcysteine + Adenylyl-[sulfur-carrier protein] + Reduced acceptor <=> AMP + Thiocarboxy-[sulfur-carrier protein] + [Enzyme]-cysteine + Acceptor (R07461, EC 2.8.1.4). Catalysed by tRNA uracil 4-sulfurtransferase: PF1288, PF1487, PF1835.
- 4-Hydroxy-3-polyprenylbenzoate => 2-Polyprenylphenol. 2-Polyprenylphenol + CO2 <=> 4-Hydroxy-3-polyprenylbenzoate (R04985, EC 4.1.1.98). Catalysed by flavin prenyltransferase: PF0865.
- D-Mannose 1-phosphate => GDP-mannose. GTP + D-Mannose 1-phosphate <=> Diphosphate + GDP-mannose (R00885, EC 2.7.7.13). Catalysed by mannose-1-phosphate guanylyltransferase: PF0868, PF1728.
- 6-(Hydroxymethyl)-7,8-dihydropterin => Dihydropteroate. 6-(Hydroxymethyl)-7,8-dihydropterin + 4-Aminobenzoate <=> Dihydropteroate + H2O (R03066, EC 2.5.1.15). Catalysed by dihydropteroate synthase: PF1296.
- 6-Hydroxymethyl-7,8-dihydropterin diphosphate => Dihydropteroate. 6-Hydroxymethyl-7,8-dihydropterin diphosphate + 4-Aminobenzoate <=> Diphosphate + Dihydropteroate (R03067, EC 2.5.1.15). Catalysed by dihydropteroate synthase: PF1296.
- D-Glucose 1-phosphate => UDP-glucose. UTP + D-Glucose 1-phosphate <=> Diphosphate + UDP-glucose (R00289, EC 2.7.7.9). Catalysed by UTP--glucose-1-phosphate uridylyltransferase: PF0770, PF1356.
- UDP-glucose => UDP-glucuronate. UDP-glucose + H2O + 2 NAD+ <=> UDP-glucuronate + 2 NADH + 2 H+ (R00286, EC 1.1.1.22). Catalysed by UDPglucose 6-dehydrogenase: PF0771, PF1355.
- Thiamin monophosphate => Thiamine. Thiamin monophosphate + H2O <=> Thiamine + Orthophosphate (R02135, EC 3.1.3.1). Catalysed by alkaline phosphatase: PF1004.
- L-Tyrosine => Tyramine. L-Tyrosine <=> Tyramine + CO2 (R00736, EC 4.1.1.25). Catalysed by tyrosine decarboxylase / aspartate 1-decarboxylase: PF1159.
- L-Aspartate => beta-Alanine. L-Aspartate <=> beta-Alanine + CO2 (R00489, EC 4.1.1.11). Catalysed by tyrosine decarboxylase / aspartate 1-decarboxylase: PF1159.
- Dephospho-CoA => CoA. ATP + Dephospho-CoA <=> ADP + CoA (R00130, EC 2.7.1.24). Catalysed by dephospho-CoA kinase: PF0366.
- Tetrahydrofolate => 5,10-Methylenetetrahydrofolate. 5,10-Methylenetetrahydrofolate + Glycine + H2O <=> Tetrahydrofolate + L-Serine (R00945, EC 2.1.2.1). Catalysed by glycine hydroxymethyltransferase: PF1778.
- D-Ribose 5-phosphate + D-Glyceraldehyde 3-phosphate + L-Glutamine => Pyridoxal phosphate. D-Ribose 5-phosphate + D-Glyceraldehyde 3-phosphate + L-Glutamine <=> Pyridoxal phosphate + L-Glutamate + 3 H2O + Orthophosphate (R10089, EC 4.3.3.6). Catalysed by pyridoxal 5'-phosphate synthase pdxS subunit: PF1529; pyridoxal 5'-phosphate synthase pdxT subunit: PF1528.
- 7,8-Dihydroneopterin 3'-triphosphate => 7,8-Dihydroneopterin. 7,8-Dihydroneopterin 3'-triphosphate + 3 H2O <=> 7,8-Dihydroneopterin + 3 Orthophosphate (R04620, EC 3.1.3.1). Catalysed by alkaline phosphatase: PF1004.
- 7,8-Dihydroneopterin 3'-triphosphate => 6-Pyruvoyltetrahydropterin. 7,8-Dihydroneopterin 3'-triphosphate <=> 6-Pyruvoyltetrahydropterin + Triphosphate (R04286, EC 4.2.3.12). Catalysed by 6-pyruvoyltetrahydropterin/6-carboxytetrahydropterin synthase: PF0219.
- 4-Methyl-5-(2-phosphooxyethyl)thiazole + 4-Amino-5-hydroxymethyl-2-methylpyrimidine diphosphate => Thiamin monophosphate. 4-Amino-5-hydroxymethyl-2-methylpyrimidine diphosphate + 4-Methyl-5-(2-phosphooxyethyl)thiazole <=> Diphosphate + Thiamin monophosphate (R03223, EC 2.5.1.3). Catalysed by thiamine-phosphate pyrophosphorylase: PF1334; hydroxymethylpyrimidine kinase / phosphomethylpyrimidine kinase / thiamine-phosphate diphosphorylase: PF1333.
- NAD+ => NADP+. ATP + NAD+ <=> ADP + NADP+ (R00104, EC 2.7.1.23). Catalysed by NAD+ kinase: PF1103.
- 6-Hydroxymethyl-7,8-dihydropterin diphosphate => N-[(7,8-Dihydropterin-6-yl)methyl]-4-(beta-D-ribofuranosyl)aniline 5'-phosphate. 6-Hydroxymethyl-7,8-dihydropterin diphosphate + 4-(beta-D-Ribofuranosyl)aniline 5'-phosphate <=> N-[(7,8-Dihydropterin-6-yl)methyl]-4-(beta-D-ribofuranosyl)aniline 5'-phosphate + Diphosphate (R10339, EC 2.5.1.105). Catalysed by 7,8-dihydropterin-6-yl-methyl-4-(beta-D-ribofuranosyl)aminobenzene 5'-phosphate synthase: PF2022.
- Thiamine => 5-(2-Hydroxyethyl)-4-methylthiazole + 4-Amino-5-hydroxymethyl-2-methylpyrimidine. Thiamine + H2O <=> 4-Amino-5-hydroxymethyl-2-methylpyrimidine + 5-(2-Hydroxyethyl)-4-methylthiazole + H+ (R02133, EC 3.5.99.2). Catalysed by thiaminase (transcriptional activator TenA): PF1338.
- 4-Amino-5-hydroxymethyl-2-methylpyrimidine => 4-Amino-2-methyl-5-(phosphooxymethyl)pyrimidine. ATP + 4-Amino-5-hydroxymethyl-2-methylpyrimidine <=> ADP + 4-Amino-2-methyl-5-(phosphooxymethyl)pyrimidine (R03471, EC 2.7.1.49). Catalysed by hydroxymethylpyrimidine kinase / phosphomethylpyrimidine kinase / thiamine-phosphate diphosphorylase: PF1333.
- 5-(2-Hydroxyethyl)-4-methylthiazole => 4-Methyl-5-(2-phosphooxyethyl)thiazole. ATP + 5-(2-Hydroxyethyl)-4-methylthiazole <=> ADP + 4-Methyl-5-(2-phosphooxyethyl)thiazole (R04448, EC 2.7.1.50). Catalysed by hydroxyethylthiazole kinase: PF1335.
- L-Methionine => S-Adenosyl-L-methionine. Orthophosphate + Diphosphate + S-Adenosyl-L-methionine <=> ATP + L-Methionine + H2O (R00177, EC 2.5.1.6). Catalysed by S-adenosylmethionine synthetase: PF1866.
- Nicotinamide => Nicotinate. Nicotinamide + H2O <=> Nicotinate + Ammonia (R01268, EC 3.5.1.19). Catalysed by nicotinamidase/pyrazinamidase: PF1105.
- Nicotinate => Nicotinate D-ribonucleotide. Nicotinate D-ribonucleotide + Diphosphate + ADP + Orthophosphate <=> Nicotinate + 5-Phospho-alpha-D-ribose 1-diphosphate + ATP + H2O + H+ (R01724, EC 6.3.4.21). Catalysed by nicotinate phosphoribosyltransferase: PF1904.
- Cob(I)alamin => Cobamide coenzyme. ATP + Cob(I)alamin <=> Triphosphate + Cobamide coenzyme (R01492, EC 2.5.1.17). Catalysed by cob(I)alamin adenosyltransferase: PF2038.
- Octanoic acid => [Lipoyl-carrier protein E2]-N6-octanoyl-L-lysine. ATP + Octanoic acid + Lipoyl-carrier protein E2 <=> [Lipoyl-carrier protein E2]-N6-octanoyl-L-lysine + AMP + Diphosphate (R12429, EC 6.3.1.20). Catalysed by lipoate---protein ligase: PF1374, PF1634.

The pathway described above: Biosynthesis of cofactors - Pyrococcus furiosus DSM 3638
KEGG pathway pfu01240
Class: Pathway map

[Modules complete in this genome]
- Adenine ribonucleotide biosynthesis, IMP => ADP,ATP (M00049)
- De novo pyrimidine biosynthesis, glutamine (+ PRPP) => UMP (M00051)
- Pyrimidine ribonucleotide biosynthesis, UMP => UDP/UTP,CDP/CTP (M00052)
- Molybdenum cofactor biosynthesis, GTP => molybdenum cofactor (M00880)
- Coenzyme A biosynthesis, archaea, 2-oxoisovalerate => 4-phosphopantoate => CoA (M00914)
- Pyridoxal phosphate biosynthesis, R5P + glyceraldehyde-3P + glutamine => pyridoxal-P (M00916)
- Thiamine biosynthesis, archaea, AIR (+ NAD+) => TMP/TPP (M00896)
